One subsystem of GCF_018458805.1 (pascalaldo/bigg_models_data), a genome-scale metabolic model of an organism or community that the file does not name: 4 reactions and 3 genes.
The model file names no subsystems; reactions are grouped by the subsystem or pathway that their identifiers have in BiGG, VMH, KEGG or MetaCyc, so a group may be only a fragment of its pathway.

1. Dihydrodipicolinate reductase (NADH) reversible, EC 1.3.1.26
   2,3-Dihydrodipicolinate + H+ + Nicotinamide adenine dinucleotide - reduced => Nicotinamide adenine dinucleotide + 2,3,4,5-Tetrahydrodipicolinate  (cytosol)
   Genes: CLOINNGCF_018458805_16695
   MetaNetX MNXR134417

2. L-2,3,4,5-tetrahydrodipicolinate N2-acetyltransferase, EC 2.3.1.-, 2.3.1.89
   Acetyl-CoA + H2O + 2,3,4,5-Tetrahydrodipicolinate <=> Coenzyme A + N-Acetyl-L-2-amino-6-oxopimelate  (cytosol)
   Genes: CLOINNGCF_018458805_16690
   Rhea 13085, 13086; KEGG R04364; MetaNetX MNXR95864

3. E N-acetyl-L,L-diaminopimelate aminotransferase, EC 2.6.1.-
   L-Glutamate + N-Acetyl-L-2-amino-6-oxopimelate <=> 2-Oxoglutarate + N6-Acetyl-LL-2,6-diaminoheptanedioate  (cytosol)
   Rhea 25315, 25316; KEGG R04467; MetaNetX MNXR95434

4. N-acetyl-L,L-diaminopimelate deacetylase, EC 3.5.1.47
   H2O + N6-Acetyl-LL-2,6-diaminoheptanedioate <=> LL-2,6-Diaminoheptanedioate + Acetate  (cytosol)
   Genes: CLOINNGCF_018458805_16720
   Rhea 20405, 20406; KEGG R02733; MetaNetX MNXR97140

Genes: CLOINNGCF_018458805_16720, CLOINNGCF_018458805_16695, CLOINNGCF_018458805_16690

Subsystem: Lysine biosynthesis